YL45 (AGStecher/OMM12-Resource): L-isoleucine biosynthesis III
Organism: Turicimonas muris
21 reactions and 5 genes.

- 2-Oxoglutarate + L-Leucine <-> L-Glutamate + 4MOP in the cytosol. L-Leucine:2-oxoglutarate aminotransferase (EC 2.6.1.42), encoded by QQQ97369_1.
- 2-Oxoglutarate + L-Valine <-> L-Glutamate + 3-Methyl-2-oxobutanoate in the cytosol. L-Valine:2-oxoglutarate aminotransferase (EC 2.6.1.42), encoded by QQQ97369_1.
- 2-Oxoglutarate + L-Isoleucine <-> L-Glutamate + 3MOP in the cytosol. L-Isoleucine:2-oxoglutarate aminotransferase (EC 2.6.1.42), encoded by QQQ97369_1.
- NADP + (2R)-2,3-dihydroxy-3-methylbutanoate <-> H+ + NADPH + (2S)-2-hydroxy-2-methyl-3-oxobutanoate in the cytosol. (R)-2,3-Dihydroxy-3-methylbutanoate:NADP+ oxidoreductase (isomerizing) (EC 1.1.1.86, 1.1.1.89), encoded by QQQ97120_1.
- TPP + (2S)-2-hydroxy-2-methyl-3-oxobutanoate <-> Pyruvate + 2-Hydroxyethyl-ThPP in the cytosol. (S)-2-Acetolactate pyruvate-lyase (carboxylating) (EC 2.2.1.6, 4.1.3.18), encoded by QQQ97121_1 and QQQ97122_1.
- H+ + 2 Pyruvate -> CO2 + ALCTT in the cytosol. pyruvate:pyruvate acetaldehydetransferase (decarboxylating) (EC 2.2.1.6, 4.1.3.18), encoded by QQQ97121_1 and QQQ97122_1.
- ALCTT + TPP <-> Pyruvate + 2-Hydroxyethyl-ThPP in the cytosol. 2-Acetolactate pyruvate-lyase (carboxylating) (EC 2.2.1.6, 4.1.3.18), encoded by QQQ97121_1 and QQQ97122_1.
- H+ + Pyruvate + TPP -> CO2 + 2-Hydroxyethyl-ThPP in the cytosol. pyruvate:thiamin diphosphate acetaldehydetransferase (decarboxylating) (EC 2.2.1.6, 4.1.3.18), encoded by QQQ97121_1 and QQQ97122_1.
- 2-Hydroxyethyl-ThPP + 2-Oxobutyrate <-> TPP + 2-Aceto-2-hydroxybutanoate in the cytosol. (S)-2-Aceto-2-hydroxybutanoate pyruvate-lyase (carboxylating) (EC 2.2.1.6, 4.1.3.18), encoded by QQQ97121_1 and QQQ97122_1.
- 2-Aceto-2-hydroxybutanoate <-> (R)-3-Hydroxy-3-methyl-2-oxopentanoate in the cytosol. (S)-2-Aceto-2-hydroxybutanoate:NADP+ oxidoreductase (isomerizing) (EC 1.1.1.86, 1.1.1.89), encoded by QQQ97120_1.
- NADP + 2,3-Dihydroxy-3-methylvalerate <-> H+ + NADPH + (R)-3-Hydroxy-3-methyl-2-oxopentanoate in the cytosol. (R)-2,3-Dihydroxy-3-methylpentanoate:NADP+ oxidoreductase (isomerizing) (EC 1.1.1.86, 1.1.1.89), encoded by QQQ97120_1.
- H+ + NADPH + 2-Aceto-2-hydroxybutanoate <-> NADP + 2,3-Dihydroxy-3-methylvalerate in the cytosol. ketol-acid reductoisomerase (2-Acetolactate) (EC 1.1.1.86, 1.1.1.89), encoded by QQQ97120_1.
- 2,3-Dihydroxy-3-methylvalerate -> H2O + 3MOP in the cytosol. (R)-2,3-Dihydroxy-3-methylpentanoate hydro-lyase (EC 4.2.1.9), encoded by QQQ96885_1.
- 2,3-Dihydroxy-3-methylvalerate -> H2O + (R)-2-Oxo-3-methylpentanoate in the cytosol. dihydroxy-acid dehydratase (2,3-dihydroxy-3-methylpentanoate) (EC 4.2.1.9), encoded by QQQ96885_1.
- H+ + Pyruvate + 2-Oxobutyrate -> CO2 + 2-Aceto-2-hydroxybutanoate in the cytosol. pyruvate:2-oxobutanoate acetaldehydetransferase (decarboxylating) (EC 2.2.1.6, 4.1.3.18), encoded by QQQ97121_1 and QQQ97122_1.
- H+ + 2 Pyruvate -> CO2 + (2S)-2-hydroxy-2-methyl-3-oxobutanoate in the cytosol. pyruvate:pyruvate acetaldehydetransferase (decarboxylating) (EC 2.2.1.6, 4.1.3.18), encoded by QQQ97121_1 and QQQ97122_1.
- (2S)-2-hydroxy-2-methyl-3-oxobutanoate <-> 2-Oxo-3-hydroxyisovalerate in the cytosol. (S)-2-Acetolactate methylmutase (EC 1.1.1.86, 1.1.1.89), encoded by QQQ97120_1.
- NADP + 2,3-Dihydroxy-isovalerate <-> H+ + NADPH + 2-Oxo-3-hydroxyisovalerate in the cytosol. (R)-2,3-Dihydroxy-3-methylbutanoate:NADP+ oxidoreductase (isomerizing) (EC 1.1.1.86, 1.1.1.89), encoded by QQQ97120_1.
- H+ + ALCTT + NADPH -> NADP + 2,3-Dihydroxy-isovalerate in the cytosol. 2,3-Dihydroxy-3-methylbutanoate:NADP+ oxidoreductase (isomerizing) (EC 1.1.1.86, 1.1.1.89), encoded by QQQ97120_1.
- 2,3-Dihydroxy-isovalerate -> H2O + 3-Methyl-2-oxobutanoate in the cytosol. 2,3-Dihydroxy-3-methylbutanoate hydro-lyase (EC 4.2.1.9), encoded by QQQ96885_1.
- (2R)-2,3-dihydroxy-3-methylbutanoate -> H2O + 3-Methyl-2-oxobutanoate in the cytosol. (R)-2,3-Dihydroxy-3-methylbutanoate hydro-lyase (EC 4.2.1.9), encoded by QQQ96885_1.

Genes: QQQ97121_1, QQQ97122_1, QQQ97369_1, QQQ96885_1, QQQ97120_1